GCF_964248735.1 (pascalaldo/bigg_models_data): Cell Wall/Membrane/Envelope Metabolism
Organism: an organism or community that the file does not name
3 reactions and 3 genes.
The model file names no subsystems; reactions are grouped by the subsystem or pathway that their identifiers have in BiGG, VMH, KEGG or MetaCyc, so a group may be only a fragment of its pathway.

- H2O + 1D-myo-Inositol 1-phosphate → Myo-Inositol + Phosphate in the cytosol. Myo-inositol 1-phosphatase, encoded by CLOINNGCF_964248735_00290.
- N-Acetyl-D-glucosamine 1-phosphate + UTP + H+ → Diphosphate + UDP-N-acetyl-D-glucosamine in the cytosol. UDP-N-acetylglucosamine diphosphorylase, encoded by CLOINNGCF_964248735_17970.
- Phosphoenolpyruvate + UDP-N-acetyl-D-glucosamine → Phosphate + UDP-N-acetyl-3-O-(1-carboxyvinyl)-D-glucosamine in the cytosol. UDP-N-acetylglucosamine 1-carboxyvinyltransferase, encoded by CLOINNGCF_964248735_18080.